Reactions with no subsystem in Campylobacter jejuni subsp. jejuni M1
Subsystem of 645464.3 (emmamglass/Bacterial_Pathogens_GENRE_Database), a genome-scale metabolic model of Campylobacter jejuni subsp. jejuni M1. It holds 120 reactions and 121 genes.
The model names genes by KEGG entries, such as cjm:CJM1_0742. These are probably homologs, not this organism's own genes.

reaction | equation | compartment | EC | gene rule | PMID
3-octaprenyl-4-hydroxybenzoate carboxy-lyase | 2-Octaprenylphenol + CO2 => 3-Octaprenyl-4-hydroxybenzoate + ADP | cytosol | 4.1.1.- | cjm:CJM1_0742 or cju:C8J_0507 | -
Pled | 2 GTP <=> cdiGMP + 2 PPi + 2 H+ | cytosol | 2.7.7.65 | paco:AACT_2886 or slac:SKTS_23530 or caby:Cabys_1654 or tjr:TherJR_1765 or wen:wHa_01880 or lsd:EMK97_18055 or had:CDV25_03565 or mpur:MARPU_11275 or hmr:Hipma_0333 or micg:GJV80_17860 or mzi:HWN40_06070 or gtl:EP073_05690 or swo:Swol_0600 | -
Phosphodiesterase (Misleading) | H2O + cdiGMP <=> 5'-Phosphoguanylyl(3'->5')guanosine + H+ | cytosol | 3.1.4.52 | psm:PSM_A1198 or amac:MASE_09290 or mad:HP15_p187g91 or amal:I607_15875 or sks:FCN78_13890 or scot:HBA18_16695 | -
(S)-2-Acetolactate pyruvate-lyase (carboxylating) | 2-Hydroxyethyl-ThPP + Pyruvate <=> (2S)-2-hydroxy-2-methyl-3-oxobutanoate + TPP | cytosol | 2.2.1.6 | cje:Cj0575 or cju:C8J_0536 | -
(S)-2-Aceto-2-hydroxybutanoate pyruvate-lyase (carboxylating) | 2-Oxobutyrate + 2-Hydroxyethyl-ThPP <=> 2-Aceto-2-hydroxybutanoate + TPP | cytosol | 2.2.1.6 | cje:Cj0575 or cju:C8J_0536 | -
2-Acetolactate pyruvate-lyase (carboxylating) | Pyruvate + 2-Hydroxyethyl-ThPP <=> TPP + ALCTT | cytosol | 2.2.1.6 | cje:Cj0575 or cju:C8J_0536 | -
Dolichyl-Diphosphooligosaccharide:Protein-L-Asparagine Oligopolysaccharidotransferase | Protein asparagine + Oligosaccharide-PP-Dol <=> Glycoprotein with the oligosaccharide chain attached by N-glycosyl linkage to protein L-asparagine + Dolichyl diphosphate | cytosol | 2.4.1.119, 2.4.99.18 | wsu:WS0043 or taa:NMY3_00408 | -
tRNA-guanine:queuine tRNA-ribosyltransferase | tRNA guanine + Base Q <=> tRNA queuine + Guanine | cytosol | 2.4.2.29 | cju:C8J_0947 or psf:PSE_3210 | -
Acylphosphatase | 1,3-Bisphospho-D-glycerate + H2O => 3-Phosphoglycerate + Phosphate + H+ | cytosol | 3.6.1.7 | laca:LAC1533_1324 | -
Starch Synthase | ADPglucose <=> Amylose + ADP | cytosol | 2.4.1.21 | hor:Hore_06940 or tki:TKV_c02260 | -
3'(2'),5'-BISPHOSPHATE-NUCLEOTIDASE-RXN | Adenosine 3-5-bisphosphate + H2O => Phosphate + AMP | cytosol | 3.1.3.7 | bcp:BLBCPU_438 or dal:Dalk_2742 or cju:C8J_1579 | -
Monocarboxylic acid amide amidohydrolase | Monocarboxylic acid amide + H2O <=> Carboxylic acid + NH3 | cytosol | 3.5.1.4 | lagg:B0E33_10030 or vei:Veis_0353 | -
NADH:(quinone-acceptor) oxidoreductase | Vitamin K + NADH + H+ <=> Reduced Vitamin K + NAD | cytosol | 1.6.5.2 | meth:MBMB1_1731 | -
Atp:L-Selenomethione S-Adenosyltransferase | Selenomethionine + H2O + ATP <=> Se-Adenosylselenomethionine + Phosphate + PPi + H+ | cytosol | 2.5.1.6 | cju:C8J_1037 | -
Acetaldehyde oxime hydro-lyase | Aldoxime <=> R-CN + H2O | cytosol | 4.99.1.5 | noh:G5V57_16060 | -
L-lysine:[tRNA(Ile2)]-cytidine34 ligase (AMP-forming) | [tRNA(Ile2)]-cytidine34 + ATP + L-Lysine <=> [tRNA(Ile2)]-lysidine34 + H2O + PPi + AMP | cytosol | 6.3.4.19 | emt:CPZ25_009155 or cjm:CJM1_1399 | -
L-serine:tRNASec ligase (AMP-forming) | L-Serine + tRNA(Sec) + ATP <=> 2 ADP + PPi + AMP + L-Seryl-tRNA(Sec) | cytosol | 6.1.1.11 | cju:C8J_0364 | -
R08589_c | 14 1,4-Dihydroxy-6-naphthoate + 25 H+ => 12 Cyclic de-hypoxanthine futalosine | cytosol | - | cju:C8J_1575 | -
Udp-N-Acetyl-D-Galactosamine:D-Glucuronyl-N-Acetyl-1,3-Beta-D-Galactosaminylproteoglycan Beta-1,4-N-Acetylgalactosaminyltransferase | D-Glucuronyl-N-acetyl-1,3-beta-D-galactosaminylproteoglycan + UDP-N-acetyl-D-galactosamine <=> N-Acetyl-beta-D-galactosaminyl-1,4-beta-D-glucuronyl-N-acetyl-1,3- beta-D-galactosaminylproteoglycan + UDP | cytosol | 2.4.1.175 | fbl:Fbal_0446 | -
Hydrogen Sulfide Nadp Oxidoreductase | 3 H2O + NADP + H2S <=> NADPH + 5 H+ + Sulfite | cytosol | - | mdr:MDOR_23490 | -
O3-Acetyl-L-serine acetate-lyase (adding hydrogen sulfide) | H2S2O3 + O-Acetyl-L-serine + trdrd <=> Acetate + H+ + Sulfite + L-Cysteine + trdox | cytosol | 2.5.1.47, 2.5.1.49 | cjm:CJM1_0877 | -
Amp,Sulfite:Acceptor Oxidoreductase (Adenosine-5'-Phosphosulfate-Forming) | AMP + Sulfite + A <=> APS + AH2 | cytosol | 1.8.99.2 | csc:Csac_1641 | -
tRNA uridine 5-carboxymethylaminomethyl modification | Glycine + 5-Formyltetrahydrofolate + tRNA containing s2U + AH2 <=> tRNA containing cnm5s2U + H2O + Tetrahydrofolate + A | cytosol | - | hcm:HCD_00825 or tit:Thit_2402 or cjm:CJM1_0934 or cjm:CJM1_1170 or dte:Dester_0727 or fbr:FBFL15_2303 or hcr:X271_00604 | -
Bifunctional Dihydrofolate Reductase-Thymidylate Synthase 1 / Dhfr-Ts (Thy-1) | NAD + Tetrahydrofolate => Folate + NADH + 3 H+ | cytosol | 1.5.1.3 | - | -
Cofactor Pool | 0.005 Na+ + 0.005 K+ + 0.005 BIOT + 0.005 PAN + 0.005 Pyridoxol + 0.005 Folate + 0.005 Nicotinamide + 0.005 ABEE + 0.005 Riboflavin + 0.005 Thiamin + 0.005 Co2+ + 0.005 Mn2+ + 0.005 Mg + 0.005 Ca2+ + 0.005 Fe2+ + 0.005 Cl- + 0.005 Acetyl-CoA + 0.0005 CoA + 0.0005 FAD + 0.005 NAD + 0.005 NADH + 0.005 NADP + 0.005 NADPH + 0.005 ATP + 0.005 ADP + 0.5 Phosphate + 0.005 PPi + 0.005 GTP + 0.005 GDP => Cofactor Pool | cytosol | - | - | -
Biomass Reaction | 0.4 Protein biosynthesis + 0.15 RNA transcription + 0.05 DNA replication + 0.05 Lipid + 0.2 Cofactor Pool + 20 H2O + 20 ATP => Biomass + 20 ADP + 20 Phosphate | cytosol | - | - | -
tRNA containing 5-carboxymethylaminomethyl-2-thiouridine:oxygenoxidoreductase | tRNA containing cnm5s2U + H2O + O2 <=> Glyoxalate + tRNA containing 5-aminomethyl-2-thiouridine + H2O2 | cytosol | 1.5.3.- | cju:C8J_1212 | -
S-adenosyl-L-methionine:tRNA 5-methylaminomethyl-2-thiouridinemethyltransferase | tRNA containing 5-aminomethyl-2-thiouridine + S-Adenosyl-L-methionine <=> tRNA containing 5-methylaminomethyl-2-thiouridylate + S-Adenosyl-homocysteine + H+ | cytosol | 2.1.1.61 | cju:C8J_1212 | -
S-adenosyl-L-methionine:rRNA (guanine-N2-)-methyltransferase | rRNA + S-Adenosyl-L-methionine <=> rRNA containing N2-methylguanine + S-Adenosyl-homocysteine | cytosol | 2.1.1.171, 2.1.1.172, 2.1.1.173 | iho:Igni_0160 or mok:Metok_0858 or cju:C8J_1367 or dsf:UWK_00711 or seqi:A6J79_08830 or fnu:FN0907 | -
precorrin-6Y C5,15-methyltransferase (decarboxylating) | Cobalt-precorrin 6B + 2 S-Adenosyl-L-methionine <=> Cobalt-precorrin 8 + CO2 + 2 S-Adenosyl-homocysteine + H+ | cytosol | 2.1.1.132 | mmx:MmarC6_1451 | -
S-Adenosyl-L-methionine:tRNA (guanine-N1-)-methyltransferase | S-Adenosyl-L-methionine + tRNA guanine <=> tRNA containing N1-methylguanine + S-Adenosyl-homocysteine + H+ | cytosol | - | cjm:CJM1_0696 | -
rxn44141_c | S-Adenosyl-homocysteine + H+ => S-Adenosyl-L-methionine + GSH | cytosol | - | - | -
biotin-synthase--ala-L-producing | 2 S-Adenosyl-L-methionine + L-Cysteine + Dethiobiotin => L-Alanine + 2 L-Methionine + BIOT + 2 Deoxyadenosine | cytosol | - | - | -
N-Acetylmuramoyl-Ala amidohydrolase | N-Acetylmuramoyl-Ala + H2O <=> N-Acetyl-D-muramoate + L-Alanine | cytosol | 3.5.1.28 | cju:C8J_1213 or roc:HF520_02550 or thet:F1847_00260 | -
Protein biosynthesis | 0.5 L-Alanine + 0.25 L-Arginine + 0.5 L-Asparagine + 0.5 L-Aspartate + 0.05 L-Cysteine + 0.25 L-Glutamine + 0.5 L-Glutamate + 0.5 Glycine + 0.05 L-Histidine + 0.5 L-Isoleucine + 0.5 L-Leucine + 0.5 L-Lysine + 0.25 L-Methionine + 0.5 L-Phenylalanine + 0.25 L-Proline + 0.5 L-Serine + 0.5 L-Threonine + 0.05 L-Tryptophan + 0.25 L-Tyrosine + 0.5 L-Valine + H2O + 20 ATP => Protein biosynthesis + 20 ADP + 20 Phosphate | cytosol | - | - | -
Protein synthesis (B. subtilis) | 0.4928 L-Glutamate + 0.7723 Glycine + 0.5051 L-Alanine + 0.6114 L-Lysine + 0.2801 L-Aspartate + 0.3653 L-Arginine + 0.4928 L-Glutamine + 0.4091 L-Serine + 0.2145 L-Methionine + 0.1028 L-Tryptophan + 0.3329 L-Phenylalanine + 0.2097 L-Tyrosine + 0.1073 L-Cysteine + 0.6555 L-Leucine + 0.1546 L-Histidine + 0.3041 L-Proline + 0.2801 L-Asparagine + 0.5807 L-Valine + 0.3526 L-Threonine + 0.5107 L-Isoleucine <=> Protein | cytosol | - | - | -
L-Leucyl-tRNA:protein leucyltransferase | Protein + L-Leucyl-tRNA <=> L-Leucyl-protein + tRNA | cytosol | 2.3.2.6 | cjj:CJJ81176_1127 | -
rxn05787 | Protein <=> L-Glutamyl-tRNA-Glu | cytosol | - | - | -
L Glutamate Trna Glu Ligase Amp Forming | 33 ATP + 26 L-Glutamate + 12 tRNA-Glu <=> 22 PPi + 43 AMP + 39 H+ + 6 L-Glutamyl-tRNA-Glu | cytosol | - | - | -
Ubiquitin Thiolesterase Otubain-Like Protein | N6,N6,N6-Trimethyl-L-lysine + Protein <=> Protein N6,N6,N6-trimethyl-L-lysine + H2O | cytosol | 3.4.-.- | - | -
biotin synthase (ala-L producing) | L-Cysteine + Dethiobiotin => L-Alanine + 2 H+ + BIOT | cytosol | - | - | -
(Deoxyribonucleotide)n:5'-phospho-(deoxyribonucleotide)m ligase (AMP-forming, NMN-forming) | DNA 5'-phosphate + NAD <=> DNA + AMP + Nicotinamide ribonucleotide | cytosol | 6.5.1.2 | cjm:CJM1_0563 or cju:C8J_1570 or rum:CK1_05510 | -
(Deoxyribonucleotide)n:5'-phospho-(deoxyribonucleotide)m ligase (AMP-forming) | DNA 5'-phosphate + ATP <=> PPi + AMP + DNA | cytosol | 6.5.1.1 | cju:C8J_1570 or ppsy:AOC04_12150 | -
Aconitate Hydratase, Glyoxysome | Citrate <=> Isocitrate | cytosol | 4.2.1.3 | cju:C8J_0782 | -
Methanol Hydrogen Peroxide Oxidoreductase | H2O2 + Methanol => Formaldehyde + 2 H2O | cytosol | 1.11.1.21, 1.11.1.6, 1.11.1.7 | cju:C8J_1303 | -
(FeFe)-hydrogenase | 2 H+ + 2 Reducedferredoxin <=> 2 Oxidizedferredoxin + H2 | cytosol | 1.12.7.2, 1.12.99.- | mfo:Metfor_0144 or atm:ANT_22050 or hala:Hrd1104_02775 | -
Hydrogen-sulfide:ferredoxin oxidoreductase | 7 H+ + Selenite + 6 Reducedferredoxin <=> 3 H2O + Selenide + 6 Oxidizedferredoxin | cytosol | 1.8.7.1 | wsu:WS1004 | -
2-oxoglutarate synthase | CO2 + H+ + Succinyl-CoA + Reducedferredoxin <=> CoA + 2-Oxoglutarate + Oxidizedferredoxin | cytosol | 1.2.7.3 | cjj:CJJ81176_0560 or cju:C8J_0499 or cju:C8J_0498 or cju:C8J_0497 | -
rxn41598_c | 12 Reduced-ferredoxins + 40 H2O + 40 ATP + N2 <=> 12 Oxidized-ferredoxins + 40 ADP + 40 Phosphate + 2 NH3 + 26 H+ + 3 H2 | cytosol | 1.18.6.2 | - | -
rxn41785_c | NAD + 2 Formate + 2 Oxidized-ferredoxins <=> NADH + 2 CO2 + H+ + 2 Reduced-ferredoxins | cytosol | 1.17.1.11 | - | -
Udp Glucose Nad 6 Oxidoreductase | UDP-glucose + H2O + NAD => NADH + 4 H+ + UDPglucuronate | cytosol | - | cjm:CJM1_1385 or cjm:CJM1_1377 | -
Alpha-D-Glucuronate:N-Acetyl-Beta-D-Galactosaminyl-(1->4)-Beta-D-Glucuronosyl-Proteoglycan 3-Beta-Glucuronosyltransferase | N-Acetyl-beta-D-galactosaminyl-(1->4)-beta-D- glucuronosylproteoglycan + UDPglucuronate <=> beta-D-Glucuronosyl-(1->3)-N-acetyl-beta-D-galactosaminyl-(1->4)- beta-D-glucuronosylproteoglycan + UDP | cytosol | 2.4.1.226 | fbl:Fbal_0446 | -
[enzyme]-S-sulfanylcysteine:tRNA-uridine sulfurtransferase(ATP-hydrolysing) | tRNA uridine + C15812 + ATP <=> C15811 + tRNA containing s2U + PPi + AMP | cytosol | 2.8.1.4 | cju:C8J_0050 or cju:C8J_1535 | -
Malate Oxidase | O2 + L-Malate => H2O2 + Oxaloacetate | cytosol | 1.1.3.3 | cju:C8J_0368 | -
ATP:N-acetyl-D-glucosamine 1-phosphotransferase | N-Acetyl-beta-D-glucosamine + ATP <=> 2-acetamido-2-deoxy-1-O-phosphonato-alpha-D-glucopyranose + ADP + H+ | cytosol | 2.7.1.162 | ara:Arad_0037 | -
Os03g0599800 protein | UDP-L-arabinofuranose <=> UDP-L-arabinose | cytosol | 5.4.99.30 | cjm:CJM1_1383 or masw:AM586_07400 | -
L-1-Pyrroline-3-hydroxy-5-carboxylate:NAD+ oxidoreductase | 3-Hydroxy-L-1-pyrroline-5-carboxylate + 2 H2O + NAD => NADH + ADP + (2S,4R)-2-amino-4-hydroxypentanedioate | cytosol | 1.5.1.12 | cju:C8J_1406 | -
L-1-Pyrroline-3-hydroxy-5-carboxylate:NADP+ oxidoreductase | 2 H2O + NADP + 3-Hydroxy-L-1-pyrroline-5-carboxylate => NADPH + ADP + (2S,4R)-2-amino-4-hydroxypentanedioate | cytosol | 1.5.1.12 | cju:C8J_1406 | -
CTP: 2-C-Methyl-D-erythritol 4-phosphate cytidylyltransferase | 4--cytidine5-diphospho-2-C-methyl-D-erythritol + PPi => ADP + CTP + 2-C-methyl-D-erythritol4-phosphate | cytosol | 2.7.7.60 | cju:C8J_1508 | -
CTP,CTP,ATP:tRNA cytidylyl,cytidylyl,adenylyltransferase | tRNA precursor + ATP + 2 CTP <=> tRNA with a 3' CCA end + 3 PPi | cytosol | 2.7.7.72 | cjv:MTVDSCj20_0798 | -
ATP:tRNA adenylyltransferase | tRNA with a 3' CC + ATP <=> PPi + H+ + tRNA with a 3' CCA end | cytosol | 2.7.7.72 | cjv:MTVDSCj20_0798 | -
CTP:tRNA cytidylyltransferase | CTP + tRNA precursor <=> tRNA with a 3' cytidine + PPi | cytosol | 2.7.7.72 | cjv:MTVDSCj20_0798 | -
CTP:tRNA cytidylyltransferase | CTP + tRNA with a 3' cytidine <=> tRNA with a 3' CC + PPi + H+ | cytosol | 2.7.7.72 | cjv:MTVDSCj20_0798 | -
RNA transcription | 0.5 CTP + 0.5 UTP + 2 ATP + 0.5 GTP + H2O => RNA transcription + 2 ADP + 2 Phosphate + PPi | cytosol | - | - | -
dTDPglucose 4-epimerase | dTDPglucose <=> dTDP-galactose | cytosol | 5.1.3.2 | cjm:CJM1_1384 or cjm:CJM1_1109 | -
R05511_c | cis-2-Chlorodienelactone + H2O => 2-Chloromaleylacetate + ADP | cytosol | 3.1.1.45 | xba:C7S18_18470 | -
4-(phosphonooxy)threonine:NAD oxidoreductase | NAD + 4-(Phosphonooxy)-threonine => NADH + CO2 + 3-Amino-2-oxopropyl phosphate | cytosol | 1.1.1.262 | cju:C8J_1182 or rhj:HZY79_12550 | -
Histidinol dehydrogenase | H2O + 2 NAD + L-Histidinol <=> 2 NADH + 3 H+ + L-Histidine | cytosol | 1.1.1.23 | cjm:CJM1_1536 or tpi:TREPR_3204 | -
3-Methyl-2-Oxobutanoate:Lipoamide Oxidoreductase(Decarboxylating And Acceptor-2-Methylpropanoylating) | H+ + 3-Methyl-2-oxobutanoate + Lipoamide => S-(2-Methylpropionyl)-dihydrolipoamide + CO2 | cytosol | 1.2.4.4 | nba:CUN60_05185 | -
2-oxoisovalerate dehydrogenase, putative / 3-methyl-2-oxobutanoate dehydrogenase, putative / branched-chain alpha-keto acid dehydrogenase E1 alpha subunit, putative | 2-Oxo-3-methylvalerate + H+ + Lipoamide <=> S-(2-Methylbutanoyl)-dihydrolipoamide + CO2 | cytosol | 1.2.4.4 | nba:CUN60_05185 | -
4-Methyl-2-Oxopentanoate:[Dihydrolipoyllysine-Residue (2-Methylpropanoyl)Transferase] Lipoyllysine 2-Oxidoreductase (Decarboxylating, Acceptor-2-Methylpropanoylating) | 4MOP + Lipoamide <=> S-(3-Methylbutanoyl)-dihydrolipoamide-E + CO2 | cytosol | 1.2.4.4 | nba:CUN60_05185 | -
Cellulose Synthase (Udp-Forming) | UDP-glucose <=> UDP + Cellulose | cytosol | 2.4.1.12 | vbo:CKY39_14645 | -
R06200 | 2 Cellulose + H2O <=> CELB | cytosol | 3.2.1.4, 3.2.1.91 | cfus:CYFUS_007541 or mich:FJK98_21535 | -
(5-L-Glutamyl)-Peptide:Se-Methylselenocysteine 5-Glutamyltransferase | Se-Methylselenocysteine + (5-L-Glutamyl)-peptide <=> 5-L-Glutamyl-Se-methylselenocysteine + Peptide | cytosol | 2.3.2.2 | cjm:CJM1_0038 | -
gamma-glutamyltranspeptidase family protein | Leukotriene C4 + H2O <=> LTD4 + 2-Aminoglutaric acid | cytosol | 2.3.2.2 | cjm:CJM1_0038 | -
Gamma Glutamyl Beta Aminopropiononitrile Amidohydrolase | 2-Aminoglutaric acid + H+ + L-3-Cyanoalanine => gamma-Glutamyl-3-aminopropiononitrile + H2O + CO2 | cytosol | - | cjm:CJM1_0038 | -
Plastoquinol:oxidized-plastocyanin oxidoreductase | Plastoquinol-9 + 2 Oxidized plastocyanin <=> Plastoquinone A + 2 Reduced plastocyanin + 2 H+ | cytosol | 1.10.9.1 | gme:Gmet_1922 | -
Plastoquinol:oxidized-plastocyanin oxidoreductase | Plastoquinol-1 + 2 Oxidized plastocyanin <=> Plastoquinone-1 + 2 H+ + 2 Reduced plastocyanin | cytosol | 1.10.9.1 | gme:Gmet_1922 | -
1.3.1.10-RXN | NADP + Acyl-[acyl-carrier protein] <=> trans-2,3-Dehydroacyl-[acyl-carrier protein] + NADPH + H+ | cytosol | 1.3.1.10, 1.3.1.104, 1.3.1.39 | cjx:BN867_13800 | -
UDP-glucose:ditrans,octacis-undecaprenyl-phosphate glucose phosphotransferase | (2Z,6Z,10Z,14Z,18Z,22Z,26Z,30Z,34E,38E)-3,7,11,15,19,23,27,31,35,39,43-undecamethyltetratetraconta-2,6,10,14,18,22,26,30,34,38,42-undecaen-1-yl phosphate + UDP-glucose <=> alpha-D-Glucopyranosyl-diphospho-ditrans,octacis-undecaprenol + UMP | cytosol | 2.7.8.31 | bic:LMTR13_09660 | -
TECA4S | H2O + 30 UDP-glucose + 30 UDP-N-acetyl-D-galactosamine <=> tcam + 30 UDP + 30 H+ + 30 UMP | cytosol | - | - | -
Minor Teichoic Acid Synthesis (N=30) | 30 H2O + 30 UDP-glucose + 30 UDP-N-acetyl-D-galactosamine <=> tcam + 30 UDP + 60 H+ + 30 UMP | cytosol | - | - | -
CDP-Diacylglycerol pyrophostatase (n-C14:0) | CDP-1,2-ditetradecanoylglycerol + H2O <=> 1,2-ditetradecanoyl-sn-glycerol 3-phosphate + CMP + H+ | cytosol | 3.6.1.26 | - | -
Phospholipase A2 (phosphatidate, n-C14:0) (periplasm) | H2O + 1,2-ditetradecanoyl-sn-glycerol 3-phosphate <=> 2 H+ + Myristic acid + 1-tetradecanoyl-sn-glycerol 3-phosphate | cytosol | 3.1.1.4 | - | -
Lysophospholipase L1 (2-acylglycerophosphotidate, n-C14:0) (periplasm) | 1-tetradecanoyl-sn-glycerol 3-phosphate + H2O <=> Myristic acid + H+ + Glycerol-3-phosphate | cytosol | 3.1.1.5 | - | -
acyl-ACP:sn-glycerol-3-phosphate 1-O-acyltransferase | Acyl-[acyl-carrier protein] + Glycerol-3-phosphate <=> ACP + 1-Acyl-sn-glycerol 3-phosphate | cytosol | 2.3.1.15 | cju:C8J_0334 or cju:C8J_0306 | -
acyl-ACP:1-acyl-sn-glycerol-3-phosphate 2-O-acyltransferase | 1-Acyl-sn-glycerol 3-phosphate + Acyl-[acyl-carrier protein] <=> 1,2-diacyl-sn-glycerol 3-phosphate + ACP | cytosol | 2.3.1.51 | cju:C8J_0480 | -
glycoprotein-phosphatidylinositol phosphatidohydrolase | H2O <=> 1,2-diacyl-sn-glycerol 3-phosphate | cytosol | 3.1.4.50 | - | -
1-tetradecanoyl-sn-glycerol 3-phosphate O-acyltransferase (n-C14:0) | 1-tetradecanoyl-sn-glycerol 3-phosphate + H+ + Myristoyl-ACP <=> 1,2-ditetradecanoyl-sn-glycerol 3-phosphate + ACP | cytosol | 2.3.1.51 | - | -
Butyryl [Acyl Carrier Protein] Malonyl [Acyl Carrier Protein] C Acyltransferase Decarboxylating | 18 H+ + 15 Butyryl-ACP + 4 Malonyl-acyl-carrierprotein- <=> 4 CO2 + 4 3-Oxohexanoyl-[acp] + 15 ACP | cytosol | - | - | -
diacylglycerol kinase (n-C14:0) | ATP + 1,2-Diacyl-sn-glycerol ditetradecanoyl <=> ADP + 1,2-ditetradecanoyl-sn-glycerol 3-phosphate | cytosol | 2.7.1.107 | - | -
Phosphatidylglycerol synthase (n-C16:0) | CDP-1,2-dihexadecanoylglycerol + Glycerol-3-phosphate <=> Phosphatidylglycerophosphate dihexadecanoyl + CMP | cytosol | 2.7.8.5 | - | -
Lipid composition | 0.005 Phosphatidylglycerophosphate ditetradecanoyl + 0.005 Phosphatidylglycerophosphate dihexadecanoyl + 0.005 Phosphatidylglycerol dioctadecanoyl + 0.005 Diglucosyl-1,2 dipalmitoylglycerol + 0.005 Diglucosyl-1,2 dimyristoylglycerol + 0.005 Monoglucosyl-1,2 dipalmitoylglycerol + 0.005 Monoglucosyl-1,2 dimyristoylglycerol => Lipid | cytosol | - | - | -
Phosphatidylglycerol synthase (n-C14:0) | Glycerol-3-phosphate + CDP-1,2-ditetradecanoylglycerol <=> Phosphatidylglycerophosphate ditetradecanoyl + CMP | cytosol | 2.7.8.5 | - | -
episterol ester hydrolase, yeast-specific | 0.01 episterol ester, yeast-specific + H2O <=> 0.02 Palmitate + 0.03 ocdca + 0.01 Episterol + 0.655 hexadecenoate + 0.01 hexacosanoate + 0.27 octadecenoate + H+ + 0.015 Myristic acid | cytosol | - | - | -
Lysophospholipase L1 (2-acylglycerophosphoglycerol, n-C18:0) (periplasm) | 1-Acyl-sn-glycero-3-phosphoglycerol octadecanoyl + H2O <=> Glycerophosphoglycerol + H+ + ocdca | cytosol | 3.1.1.5 | - | -
Phospholipase A2 (phosphatidylglycerol, n-C18:0) (periplasm) | Phosphatidylglycerol dioctadecanoyl + H2O <=> H+ + ocdca + 1-Acyl-sn-glycero-3-phosphoglycerol octadecanoyl | cytosol | 3.1.1.4 | - | -
b-ketoacyl synthetase (n-C16:1) | 13 NADPH + Acetyl-CoA + 19 H+ + 7 Malonyl-CoA <=> 6 H2O + 13 NADP + 8 CoA + 7 CO2 + hexadecenoate | cytosol | - | - | -
b-ketoacyl synthetase (n-C18:1) | 15 NADPH + Acetyl-CoA + 22 H+ + 8 Malonyl-CoA <=> 7 H2O + 15 NADP + 9 CoA + 8 CO2 + octadecenoate | cytosol | - | - | -
CDP diacylglycerol inositon 3-phosphatidyltransferase | L-Inositol + CDP-1,2-dihexadecanoylglycerol <=> 1-Phosphatidyl-myo-inositol + CMP + H+ | cytosol | - | - | -
phospholipase C | H2O + 1-Phosphatidyl-myo-inositol <=> H+ + Inositol 1-phosphate + 1,2-Diacyl-sn-glycerol dihexadecanoyl | cytosol | - | - | -
palmitoyl-UDP-glucosyltransferase (monoglucosyl) | 1,2-Diacyl-sn-glycerol dihexadecanoyl + UDP-glucose <=> UDP + Monoglucosyl-1,2 dipalmitoylglycerol | cytosol | - | - | -
palmitoyl-UDP-glucosyltransferase (diglucosyl) | Monoglucosyl-1,2 dipalmitoylglycerol + UDP-glucose <=> Diglucosyl-1,2 dipalmitoylglycerol + UDP | cytosol | - | - | -
Pyridoxal 5'-Phosphate Synthase (Glutamine Hydrolyzing) | NH3 + ribose-5-phosphate + Glyceraldehyde3-phosphate => 4 H2O + Phosphate + Pyridoxal phosphate + H+ | cytosol | 4.3.3.6 | - | -
myristoyl-UDP-glucosyltransferase (monoglucosyl) | 1,2-Diacyl-sn-glycerol ditetradecanoyl + UDP-glucose <=> Monoglucosyl-1,2 dimyristoylglycerol + UDP | cytosol | - | - | -
myristoyl-UDP-glucosyltransferase (diglucosyl) | UDP-glucose + Monoglucosyl-1,2 dimyristoylglycerol <=> Diglucosyl-1,2 dimyristoylglycerol + UDP | cytosol | - | - | -
JM_Cre_737 | <=> ATP + ADP | cytosol | - | - | -
DNA replication | dATP + 0.5 dCTP + TTP + 0.5 dGTP + 4 ATP + H2O => DNA replication + 4 ADP + 4 Phosphate + PPi | cytosol | - | - | -
protoporphyrinogen oxidase (anaerobic) | 3 Fumarate + ProtoporphyrinogenIX <=> 3 Succinate + Protoporphyrin | cytosol | 1.3.3.4 | - | -
Ferrochelatase, mitochondrial | Protoporphyrin <=> Heme | cytosol | - | - | -
acyl-CoA:malonyl-CoA C-acyltransferase (decarboxylating, oxoacyl- | Dihydromonacolin L => 11 NADPH + S-Adenosyl-L-methionine + Acetyl-CoA + 10 H+ + 8 Malonyl-CoA | cytosol | 2.3.1.161 | - | -
Acetyl-Coa Carboxylase (Biotin-Dependent) | Carboxybiotin-carboxyl-carrier protein + Acetyl-CoA <=> Holo-[carboxylase] + Malonyl-CoA | cytosol | 6.4.1.2 | cjm:CJM1_0126 or cju:C8J_0418 | -
biotin carboxylase | ATP + H2CO3 + Holo-[carboxylase] <=> ADP + Phosphate + H+ + Carboxybiotin-carboxyl-carrier protein | cytosol | 6.3.4.14 | cjj:CJJ81176_1307 | -
Imidazoleglycerol-phosphate dehydratase | episterol ester, yeast-specific <=> H2O + imidazole acetol-phosphate | cytosol | - | - | -
Sodium Pump | H2O [extracellular] + ATP [cytosol] + 2 K+ [extracellular] + 3 Na+ [extracellular] <=> ADP [cytosol] + Phosphate [cytosol] + H+ [cytosol] + 2 K+ [cytosol] + 3 Na+ [cytosol] | several | 3.6.3.9, 7.2.2.l | - | -
rxn40941_c | ATP + L-Glutamate + Histamine => ADP + Phosphate + H+ | cytosol | 6.3.2.18 | - | -
Nitrite:(acceptor) oxidoreductase | Nitrite + 2 Cytochrome c3+ + H2O <=> 2 Cytochrome c2+ + Nitrate + 3 H+ | cytosol | 1.7.99.4 | cjm:CJM1_0756 | -
Cytochrome C Oxidase | O2 + 4 H+ + 4 Cytochrome c2+ <=> 2 H2O + 4 Cytochrome c3+ | cytosol | 1.7.2.1, 1.9.3.1 | shew:CKQ84_06780 or hhy:Halhy_4875 | -
AMP,sulfite:(acceptor) oxidoreductase | AMP + 2 Cytochrome c3+ + Selenite <=> 2 Cytochrome c2+ + Adenylylselenate | cytosol | 1.8.99.2 | csc:Csac_1641 | -
ATP:adenylylsulfate 3'-phosphotransferase | ATP + Adenylylselenate <=> 3'-Phosphoadenylylselenate + ADP + H+ | cytosol | 2.7.1.25 | pmob:HG718_01310 or ave:Arcve_1017 or brk:CWS35_01960 or taz:TREAZ_1731 or bju:BJ6T_83700 or cad:Curi_c25190 | -

Genes: cjm:CJM1_0742, cju:C8J_0507, cjm:CJM1_0756, paco:AACT_2886, slac:SKTS_23530, caby:Cabys_1654, tjr:TherJR_1765, wen:wHa_01880, lsd:EMK97_18055, had:CDV25_03565, mpur:MARPU_11275, hmr:Hipma_0333, micg:GJV80_17860, mzi:HWN40_06070, gtl:EP073_05690, swo:Swol_0600, cje:Cj0575, cju:C8J_0536, psm:PSM_A1198, amac:MASE_09290, mad:HP15_p187g91, amal:I607_15875, sks:FCN78_13890, scot:HBA18_16695, wsu:WS0043, taa:NMY3_00408, cju:C8J_0947, psf:PSE_3210, laca:LAC1533_1324, cju:C8J_0334, cju:C8J_0306, hor:Hore_06940, tki:TKV_c02260, bcp:BLBCPU_438, dal:Dalk_2742, cju:C8J_1579, hcm:HCD_00825, tit:Thit_2402, cjm:CJM1_0934, cjm:CJM1_1170, dte:Dester_0727, fbr:FBFL15_2303, hcr:X271_00604, cjj:CJJ81176_1127, lagg:B0E33_10030, vei:Veis_0353, pmob:HG718_01310, ave:Arcve_1017, brk:CWS35_01960, taz:TREAZ_1731, bju:BJ6T_83700, cad:Curi_c25190, meth:MBMB1_1731, cju:C8J_1037, noh:G5V57_16060, emt:CPZ25_009155, cjm:CJM1_1399, cju:C8J_0364, cju:C8J_1575, shew:CKQ84_06780, hhy:Halhy_4875, fbl:Fbal_0446, mdr:MDOR_23490, cjm:CJM1_0563, cju:C8J_1570, rum:CK1_05510, cju:C8J_0782, cjv:MTVDSCj20_0798, cju:C8J_1303, iho:Igni_0160, mok:Metok_0858, cju:C8J_1367, dsf:UWK_00711, seqi:A6J79_08830, fnu:FN0907, cju:C8J_0480, cjm:CJM1_0126, cju:C8J_0418, mfo:Metfor_0144, atm:ANT_22050, hala:Hrd1104_02775, cjm:CJM1_1385, cjm:CJM1_1377, cju:C8J_0050, cju:C8J_1535, cjm:CJM1_0877, cju:C8J_1213, roc:HF520_02550, thet:F1847_00260, cju:C8J_0368, wsu:WS1004, cju:C8J_1212, ara:Arad_0037, cjm:CJM1_1383, masw:AM586_07400, cjj:CJJ81176_0560, cju:C8J_0499, cju:C8J_0498, cju:C8J_0497, cju:C8J_1406, ppsy:AOC04_12150, cjj:CJJ81176_1307, cju:C8J_1508, cjm:CJM1_1384, cjm:CJM1_1109, xba:C7S18_18470, cfus:CYFUS_007541, mich:FJK98_21535, csc:Csac_1641, mmx:MmarC6_1451, cju:C8J_1182, rhj:HZY79_12550, cjm:CJM1_1536, tpi:TREPR_3204, nba:CUN60_05185, vbo:CKY39_14645, cjm:CJM1_0038, gme:Gmet_1922, cjx:BN867_13800, bic:LMTR13_09660, cjm:CJM1_0696